KBase model GCF_000961095.1: Ubiquinone and other terpenoid-quinone biosynthesis
Organism: Paenibacillus beijingensis
13 reactions and 13 genes.
The model file names no subsystems; reactions are grouped by the subsystem or pathway that their identifiers have in BiGG, VMH, KEGG or MetaCyc, so a group may be only a fragment of its pathway.

reaction | equation | compartment | EC | gene rule | PMID
rxn00527_c0: L-Tyrosine:2-oxoglutarate aminotransferase | 2-Oxoglutarate + L-Tyrosine <=> L-Glutamate + p-hydroxyphenylpyruvate | cytosol | 2.6.1.1, 2.6.1.5, 2.6.1.57 | (VN24_RS02095 and VN24_RS01965 and VN24_RS08980 and VN24_RS20665 and VN24_RS01950 and VN24_RS25675 and VN24_RS02065 and VN24_RS12090 and VN24_RS16400 and VN24_RS23445) or VN24_RS20665 or VN24_RS21320 | -
rxn02832_c0: (1R,6R)-6-hydroxy-2-succinylcyclohexa-2,4-diene-1-carboxylate hydrolyase (2-succinylbenzoate-forming) | SHCHC => H2O + Succinylbenzoate | cytosol | 4.2.1.113 | VN24_RS23500 | -
rxn02831_c0: O-Succinylbenzoate:CoA ligase (AMP-forming) | ATP + CoA + Succinylbenzoate => PPi + AMP + H+ + Succinylbenzoyl-CoA | cytosol | 6.2.1.26 | - | -
rxn02898_c0: O-Succinylbenzoyl-CoA 1,4-dihydroxy-2-naphthoate-lyase | Succinylbenzoyl-CoA => CoA + 1-4-Dihydroxy-2-naphthoate | cytosol | 4.1.3.36 | - | -
rxn01258_c0: Chorismate hydroxymutase | Chorismate => Isochorismate | cytosol | 5.4.4.2, 5.4.99.6 | - | -
rxn03397_c0 | S-Adenosyl-L-methionine + 2-Octaprenyl-6-methoxy-1,4-benzoquinone => S-Adenosyl-homocysteine + H+ + 2-Octaprenyl-3-methyl-6-methoxy-1,4-benzoquinone | cytosol | 2.1.1.201 | - | -
rxn04139_c0: 2-Octaprenyl-3-methyl-6-methoxy-1,4-benzoquinone ,NADPH2:oxygen oxidoreductase | NADPH + O2 + H+ + 2-Octaprenyl-3-methyl-6-methoxy-1,4-benzoquinone => H2O + NADP + 2-Octaprenyl-3-methyl-5-hydroxy-6-methoxy-1,4-benzoquinone | cytosol | 1.14.13.- | - | -
rxn11946_c0: 3-demethylubiquinone-9 3-o-methyltransferase | S-Adenosyl-L-methionine + 2-Octaprenyl-3-methyl-5-hydroxy-6-methoxy-1,4-benzoquinone => S-Adenosyl-homocysteine + H+ + Ubiquinone-8 | cytosol | 2.1.1.64 | - | -
rxn00966_c0: chorismate pyruvate-lyase (4-hydroxybenzoate-forming) | Chorismate => Pyruvate + 4-Hydroxybenzoate | cytosol | 4.1.3.40 | - | -
rxn03893_c0: all-trans-octaprenyl-diphosphate:4-hydroxybenzoate 3-octaprenyltransferase | 4-Hydroxybenzoate + Farnesylfarnesylgeraniol => PPi + H+ + 3-Octaprenyl-4-hydroxybenzoate | cytosol | 2.5.1.-, 2.5.1.39 | - | -
rxn03393_c0: 3-octaprenyl-4-hydroxybenzoate carboxy-lyase | H+ + 3-Octaprenyl-4-hydroxybenzoate => CO2 + 2-Octaprenylphenol | cytosol | 4.1.1.- | - | -
rxn03394_c0: rxn03394 | NADPH + O2 + H+ + 2-Octaprenylphenol => H2O + NADP + 2-Octaprenyl-6-hydroxyphenol | cytosol | 1.14.13.- | VN24_RS10850 | -
rxn03395_c0: S-adenosyl-L-methionine:3-(all-trans-octaprenyl)benzene-1,2-diol 2-O-methyltransferase | S-Adenosyl-L-methionine + 2-Octaprenyl-6-hydroxyphenol => S-Adenosyl-homocysteine + H+ + 2-Octaprenyl-6-methoxyphenol | cytosol | 2.1.1.222 | - | -